One subsystem of Lactobacillus delbrueckii subsp. bulgaricus ATCC 11842 (Tjmoutinho/Lactobacillus), a genome-scale metabolic model of Lactobacillus delbrueckii subsp. bulgaricus ATCC 11842 = JCM 1002: 4 reactions and 3 genes.
The model file names no subsystems; reactions are grouped by the subsystem or pathway that their identifiers have in BiGG, VMH, KEGG or MetaCyc, so a group may be only a fragment of its pathway.

1. rxn04779, EC 3.5.4.-
   H2O + H+ + Cyromazine <=> NH3 + N-Cyclopropylammeline  (cytosol)
   Genes: 390333_._7_._peg_._300

2. rxn04780, EC 3.5.4.-
   H2O + H+ + N-Cyclopropylammeline <=> NH3 + N-Cyclopropylammelide  (cytosol)
   Genes: 390333_._7_._peg_._300

3. rxn04781, EC 3.5.4.-
   H2O + H+ + N-Cyclopropylammelide <=> Cyanuric acid + Cyclopropylamine  (cytosol)
   Genes: 390333_._7_._peg_._300

4. biuret amidohydrolase, EC 3.5.1.84
   H2O + Biuret <=> NH3 + Allophanate  (cytosol)
   Genes: 390333_._7_._peg_._709 or 390333_._7_._peg_._89

Subsystem: Atrazine degradation